Purine metabolism in Synechocystis sp. PCC 6803
Subsystem of Model_iJN678 (Doeme/ISB18), a genome-scale metabolic model of Synechocystis sp. PCC 6803. It holds 38 reactions and 38 genes.

1. ADK_syn, EC 2.7.4.3
   ATP + dAMP <-> ADP + dADP  (cytosol)
   Genes: sll1815

2. Nucleoside-diphosphate kinase (ATP:dADP), EC 2.7.4.6
   ATP + dADP <-> ADP + dATP  (cytosol)
   Genes: sll1852

3. Adenylate kinase, EC 2.7.4.3
   ATP + AMP <-> 2 ADP  (cytosol)
   Genes: sll1059

4. Adenylate cyclase, EC 4.6.1.1
   ATP -> Diphosphate + 3',5'-Cyclic AMP, Adenosine 3[-,5[-cyclic monophosphate, Cyclic adenylic acid  (cytosol)
   Genes: sll1161

5. ADPribose diphosphatase, EC 3.6.1.13
   H2O + ADPribose -> 2 H+ + AMP + alpha-D-Ribose 5-phosphate  (cytosol)
   Genes: (sll1054) or (slr1134)

6. Adenylosuccinate synthase, EC 6.3.4.4
   GTP + L-Aspartate + IMP -> 2 H+ + Phosphate + N6-(1,2-Dicarboxyethyl)-AMP + GDP  (cytosol)
   Genes: sll1823

7. Adenylsuccinate lyase, EC 4.3.2.2
   N6-(1,2-Dicarboxyethyl)-AMP <-> AMP + Fumarate  (cytosol)
   Genes: sll0421

8. Adenylosuccinate lyase, EC 4.3.2.2
   (S)-2-[5-Amino-1-(5-phospho-D-ribosyl)imidazole-4-carboxamido]succinate <-> 5-Amino-1-(5-Phospho-D-ribosyl)imidazole-4-carboxamide + Fumarate  (cytosol)
   Genes: sll0421

9. Adenine phosphoribosyltransferase, EC 2.4.2.7
   Diphosphate + 5-Amino-1-(5-Phospho-D-ribosyl)imidazole-4-carboxamide <-> 5-Phospho-alpha-D-ribose 1-diphosphate + C04051  (cytosol)
   Genes: sll1430

10. Adenine phosphoribosyltransferase, EC 2.4.2.7
   Adenine + 5-Phospho-alpha-D-ribose 1-diphosphate -> Diphosphate + AMP  (cytosol)
   Genes: sll1430

11. Glutamine phosphoribosyldiphosphate amidotransferase, EC 2.4.2.14
   H2O + L-Glutamine + 5-Phospho-alpha-D-ribose 1-diphosphate -> Diphosphate + L-Glutamate + 5-Phospho-beta-D-ribosylamine  (cytosol)
   Genes: sll0757

12. PRAGS, EC 6.3.4.13
   ATP + Glycine + 5-Phospho-beta-D-ribosylamine -> ADP + H+ + Phosphate + N1-(5-Phospho-D-ribosyl)glycinamide  (cytosol)
   Genes: slr1159

13. Phosphoribosylglycinamide formyltransferase, EC 2.1.2.2
   10-Formyltetrahydrofolate + N1-(5-Phospho-D-ribosyl)glycinamide <-> H+ + 5,6,7,8-Tetrahydrofolate + N2-Formyl-N1-(5-phospho-D-ribosyl)glycinamide  (cytosol)
   Genes: (slr0477) or (slr0861)

14. Phosphoribosylformylglycinamidine synthase, EC 6.3.5.3
   ATP + H2O + L-Glutamine + N2-Formyl-N1-(5-phospho-D-ribosyl)glycinamide -> ADP + H+ + Phosphate + L-Glutamate + 2-(Formamido)-N1-(5-phospho-D-ribosyl)acetamidine  (cytosol)
   Genes: (sll1056) or (slr0520)

15. Phosphoribosylaminoimidazole synthase, EC 6.3.3.1
   ATP + 2-(Formamido)-N1-(5-phospho-D-ribosyl)acetamidine -> ADP + 2 H+ + Phosphate + 5-amino-1-(5-phospho-D-ribosyl)imidazole  (cytosol)
   Genes: slr0838

16. Phosphoribosylaminoimidazole carboxylase, EC 4.1.1.21
   CO2 + 5-amino-1-(5-phospho-D-ribosyl)imidazole <-> H+ + 5-amino-1-(5-phospho-D-ribosyl)imidazole-4-carboxylate  (cytosol)
   Genes: sll0901 and sll0578

17. PRASCS, EC 6.3.2.6
   ATP + L-Aspartate + 5-amino-1-(5-phospho-D-ribosyl)imidazole-4-carboxylate <-> ADP + H+ + Phosphate + (S)-2-[5-Amino-1-(5-phospho-D-ribosyl)imidazole-4-carboxamido]succinate  (cytosol)
   Genes: slr1226

18. Phosphoribosylaminoimidazolecarboxamide formyltransferase, EC 2.1.2.3
   5-Amino-1-(5-Phospho-D-ribosyl)imidazole-4-carboxamide + 10-Formyltetrahydrofolate <-> 5-Formamido-1-(5-phospho-D-ribosyl)imidazole-4-carboxamide + 5,6,7,8-Tetrahydrofolate  (cytosol)
   Genes: slr0597

19. IMP cyclohydrolase, EC 3.5.4.10
   H2O + IMP <-> 5-Formamido-1-(5-phospho-D-ribosyl)imidazole-4-carboxamide  (cytosol)
   Genes: slr0597

20. AMP nucleosidase, EC 3.2.2.4
   H2O + AMP -> alpha-D-Ribose 5-phosphate + Adenine  (cytosol)

21. Guanylate cyclase, EC 4.6.1.2
   GTP -> Diphosphate + 3',5'-Cyclic GMP  (cytosol)
   Genes: (slr1991) or (sll0646)

22. IMP dehydrogenase, EC 1.1.1.205
   Nicotinamide adenine dinucleotide + H2O + IMP -> H+ + Nicotinamide adenine dinucleotide - reduced + Xanthosine 5'-phosphate  (cytosol)
   Genes: slr1722

23. GMP synthase, EC 6.3.5.2
   ATP + H2O + L-Glutamine + Xanthosine 5'-phosphate -> 2 H+ + Diphosphate + L-Glutamate + AMP + GMP  (cytosol)
   Genes: slr0213

24. Guanylate kinase (GMP:ATP), EC 2.7.4.8
   ATP + GMP <-> ADP + GDP  (cytosol)
   Genes: slr1123

25. Nucleoside-diphosphate kinase (ATP:GDP), EC 2.7.4.6
   ATP + GDP <-> ADP + GTP  (cytosol)
   Genes: sll1852

26. Nucleoside-diphosphate kinase (ATP dIDP), EC 2.7.4.6
   ATP + dIDP <-> ADP + dITP  (cytosol)
   Genes: sll1852

27. Nucleoside diphosphate kinase  ATPIDP, EC 2.7.4.6
   ATP + IDP <-> ADP + ITP  (cytosol)
   Genes: sll1852

28. Ribonucleoside-diphosphate reductase (ADP), EC 1.17.4.1
   ADP + Reduced thioredoxin -> H2O + dADP + Oxidized thioredoxin  (cytosol)
   Genes: slr1164 and slr0591

29. Ribonucleoside-diphosphate reductase (GDP), EC 1.17.4.1
   GDP + Reduced thioredoxin -> H2O + dGDP + Oxidized thioredoxin  (cytosol)
   Genes: slr1164 and slr0591

30. Nucleoside-diphosphate kinase (ATP:dGDP), EC 2.7.4.6
   ATP + dGDP <-> ADP + dGTP  (cytosol)
   Genes: sll1852

31. Nucleoside triphosphate tripolyhydrolase, EC 3.1.5.1
   H2O + dGTP -> Inorganic triphosphate + Deoxyguanosine  (cytosol)
   Genes: sll0398

32. Urease, EC 3.5.1.5
   2 H+ + H2O + Urea -> CO2 + 2 Ammonium  (cytosol)
   Genes: slr1256 and sll0420 and sll1750 and sll1639 and slr1219 and slr1899 and sll0643

33. Nucleoside triphosphate pyrophosphorylase (ctp), EC 3.6.1.19
   H2O + CTP -> H+ + Diphosphate + CMP  (cytosol)
   Genes: sll1005

34. 5'-nucleotidase (CMP), EC 3.1.3.5
   H2O + CMP -> Phosphate + Cytidine  (cytosol)
   Genes: (sll1108) or (sll1459)

35. Cytidine hydrolase, EC 3.2.2.8
   H2O + Cytidine -> Cytosine + D-Ribose  (cytosol)

36. Nucleoside triphosphate pyrophosphorylase (gtp), EC 3.6.1.19
   H2O + GTP -> H+ + Diphosphate + GMP  (cytosol)
   Genes: sll1005

37. Nucleoside triphosphate pyrophosphorylase (utp), EC 3.6.1.19
   H2O + UTP -> H+ + Diphosphate + UMP  (cytosol)
   Genes: sll1005

38. 5'-nucleotidase (AMP), EC 3.1.3.5
   H2O + AMP -> Phosphate + Adenosine  (cytosol)
   Genes: (sll1108) or (sll1459)

Genes: sll1815, sll1059, sll1161, sll1054, slr1134, sll1430, sll0421, sll1823, slr0597, sll0901, sll0578, slr0477, slr0861, slr1123, sll0757, slr0213, slr1991, sll0646, slr1722, sll1852, sll0398, slr1159, slr0838, slr1226, sll1056, slr0520, slr1164, slr0591, slr1256, sll0420, sll1750, sll1639, slr1219, slr1899, sll0643, sll1005, sll1108, sll1459